One subsystem of UTEX (1) (iGEM-IISERP/Dry-Lab-2021), a genome-scale metabolic model of an organism or community that the file does not name: 7 reactions and 5 genes.
The model file names no subsystems; reactions are grouped by the subsystem or pathway that their identifiers have in BiGG, VMH, KEGG or MetaCyc, so a group may be only a fragment of its pathway.

- NAD + CoA + 2-Oxoadipate ⇌ NADH + CO2 + Glutaryl-CoA in the cytoplasm. 2-Oxoadipate:lipoamde 2-oxidoreductase(decarboxylating and (EC 1.8.1.4), encoded by M744_10660.
- 2 H2O + 3-Indoleacetonitrile → NH3 + Indoleacetate in the cytoplasm. 3-Indoleacetonitrile aminohydrolase (EC 3.5.5.1), encoded by M744_04475 or M744_12540.
- O2 + 5-Hydroxykynurenamine → H2O2 + NH3 + Quinoline-4,6-diol in the cytoplasm. 5-Hydroxykynurenamine:oxygen (EC 1.4.3.4), encoded by M744_11970.
- O2 + 3-Hydroxykynurenamine → H2O2 + NH3 + Quinoline-4,8-diol in the cytoplasm. 3-Hydroxykynurenamine:oxygen (EC 1.4.3.4), encoded by M744_11970.
- H2O + O2 + Serotonin → H2O2 + NH3 + 5-Hydroxyindoleacetaldehyde in the cytoplasm. 5-Hydroxytryptamine:oxygen (EC 1.4.3.4), encoded by M744_11970.
- H2O + O2 + Tryptamine → H2O2 + NH3 + Indoleacetaldehyde in the cytoplasm. Tryptamine:oxygen oxidoreductase(deaminating)(flavin-containing) (EC 1.4.3.4), encoded by M744_11970.
- H2O + NAD + Indoleacetaldehyde → 2 H+ + NADH + Indoleacetate in the cytoplasm. Indole-3-acetaldehyde:NAD+ oxidoreductase (EC 1.2.1.3), encoded by M744_00515.

Subsystem: Tryptophan metabolism